Peptide metabolism in Aggregatibacter segnis ATCC 33393
Subsystem of AGORA2 Aggregatibacter segnis ATCC 33393, a genome-scale metabolic model of Aggregatibacter segnis ATCC 33393, version 2.01. It holds 18 reactions and 5 genes.

reaction | equation | compartment | EC | gene rule | PMID
Hydrolysis of L-alanyl-L-aspartate | L-alanyl-L-aspartate + H2O ⇌ L-alanine + L-aspartate | cytosol | 3.4.11.23 | map or DQN58_RS08805 or pepN or DQN58_RS01945 or pepB | -
Hydrolysis of L-alanyl-L-glutamine | L-alanyl-L-glutamine + H2O ⇌ L-alanine + L-glutamine | cytosol | 3.4.11.23 | map or DQN58_RS08805 or pepN or DQN58_RS01945 or pepB | -
Hydrolysis of L-alanyl-L-glutamate | L-alanyl-L-glutamate + H2O ⇌ L-alanine + L-glutamate | cytosol | 3.4.11.23 | map or DQN58_RS08805 or pepN or DQN58_RS01945 or pepB | -
Hydrolysis of L-alanylglycine | L-alanylglycine + H2O ⇌ L-alanine + Glycine | cytosol | 3.4.11.23 | map or DQN58_RS08805 or pepN or DQN58_RS01945 or pepB | -
Hydrolysis of L-alanyl-L-histidine | L-alanyl-L-histidine + H2O ⇌ L-alanine + L-histidine | cytosol | 3.4.11.23 | map or DQN58_RS08805 or pepN or DQN58_RS01945 or pepB | -
Hydrolysis of L-alanyl-L-leucine | L-alanyl-L-leucine + H2O ⇌ L-alanine + L-leucine | cytosol | 3.4.11.23 | map or DQN58_RS08805 or pepN or DQN58_RS01945 or pepB | -
Hydrolysis of L-alanyl-L-threonine | L-alanyl-L-threonine + H2O ⇌ L-alanine + L-threonine | cytosol | 3.4.11.23 | map or DQN58_RS08805 or pepN or DQN58_RS01945 or pepB | -
Hydrolysis of L-methionyl-L-alanine | H2O + L-methionyl-L-alanine ⇌ L-alanine + L-methionine | cytosol | 3.4.11.23 | map or DQN58_RS08805 or pepN or DQN58_RS01945 or pepB | -
Hydrolysis of Glycyl-L-methionine | Glycyl-L-methionine + H2O ⇌ Glycine + L-methionine | cytosol | 3.4.11.23 | map or DQN58_RS08805 or pepN or DQN58_RS01945 or pepB | -
Hydrolysis of Glycyl-L-asparagine | Glycyl-L-asparagine + H2O ⇌ L-asparagine + Glycine | cytosol | 3.4.11.23 | map or DQN58_RS08805 or pepN or DQN58_RS01945 or pepB | -
Hydrolysis of Glycyl-L-aspartate | Glycyl-L-aspartate + H2O ⇌ L-aspartate + Glycine | cytosol | 3.4.11.23 | map or DQN58_RS08805 or pepN or DQN58_RS01945 or pepB | -
Hydrolysis of Glycyl-L-glutamine | Glycyl-L-glutamine + H2O ⇌ L-glutamine + Glycine | cytosol | 3.4.11.23 | map or DQN58_RS08805 or pepN or DQN58_RS01945 or pepB | -
Hydrolysis of Glycyl-L-glutamate | Glycyl-L-glutamate + H2O ⇌ L-glutamate + Glycine | cytosol | 3.4.11.23 | map or DQN58_RS08805 or pepN or DQN58_RS01945 or pepB | -
Hydrolysis of Glycylleucine | Glycylleucine + H2O ⇌ Glycine + L-leucine | cytosol | 3.4.11.2 | map or DQN58_RS08805 or pepN or DQN58_RS01945 or pepB | -
Hydrolysis of Glycylphenylalanine | Glycylphenylalanine + H2O ⇌ Glycine + L-phenylalanine | cytosol | 3.4.11.2 | map or DQN58_RS08805 or pepN or DQN58_RS01945 or pepB | -
Hydrolysis of Prolylglycine | Glycylproline + H2O ⇌ Glycine + L-proline | cytosol | 3.4.13.18 | map or DQN58_RS08805 or pepN or DQN58_RS01945 or pepB | -
Hydrolysis of Glycyl-L-tyrosine | Glycyl-L-tyrosine + H2O ⇌ Glycine + L-tyrosine | cytosol | 3.4.11.23 | map or DQN58_RS08805 or pepN or DQN58_RS01945 or pepB | -
Gly-Cys aminopeptidase | Gly-Cys + H2O → L-cysteine + Glycine | cytosol | - | map or DQN58_RS08805 or pepN or DQN58_RS01945 or pepB | -